Amino sugar and nucleotide sugar metabolism in Staphylococcus aureus subsp. aureus N315
Subsystem of Staphylococcus_aureus_subsp._aureus_N315_SEED_model (yw595/SEED), a genome-scale metabolic model of Staphylococcus aureus subsp. aureus N315. It holds 7 reactions and 7 genes.
The model file names no subsystems; reactions are grouped by the subsystem or pathway that their identifiers have in BiGG, VMH, KEGG or MetaCyc, so a group may be only a fragment of its pathway.

reaction | equation | compartment | EC | gene rule | PMID
N-Acetylneuraminate pyruvate-lyase | Neu5Ac ⇌ Pyruvate + N-Acetyl-D-mannosamine | cytosol | 2.7.1.59, 4.1.3.3, 4.2.1.66 | peg.311 | -
ATP:N-acyl-D-mannosamine 6-phosphotransferase | ATP + N-Acetyl-D-mannosamine ⇌ ADP + N-Acetylmannosamine 6-phosphate | cytosol | 2.7.1.60 | peg.731 | -
N-Acetyl-D-glucosamine 6-phosphate 2-epimerase | N-Acetyl-D-glucosamine 6-phosphate ⇌ N-Acetylmannosamine 6-phosphate | cytosol | 5.1.3.9 | peg.314 | -
N-Acetyl-D-glucosamine-6-phosphate amidohydrolase | H2O + N-Acetyl-D-glucosamine 6-phosphate ⇌ Acetate + D-Glucosamine phosphate | cytosol | 3.5.1.25 | peg.672 | -
D-Glucosamine-6-phosphate ketol-isomerase(deaminating) | H2O + D-Glucosamine phosphate → NH3 + D-fructose-6-phosphate | cytosol | 3.5.99.6 | peg.541 | -
D-Glucosamine 1-phosphate 1,6-phosphomutase | D-Glucosamine1-phosphate ⇌ D-Glucosamine phosphate | cytosol | 5.4.2.2 | peg.2037 | -
Acetyl-CoA:D-glucosamine-1-phosphate N-acetyltransferase | Acetyl-CoA + D-Glucosamine1-phosphate → CoA + H+ + N-Acetyl-D-glucosamine1-phosphate | cytosol | 2.3.1.4 | peg.470 | -

Genes: peg.311, peg.672, peg.314, peg.731, peg.470, peg.541, peg.2037